Cyanoamino acid metabolism in Bacillus subtilis subsp. natto (strain BEST195)
Subsystem of Path2Models BMID000000142630, a genome-scale metabolic model of Bacillus subtilis subsp. natto (strain BEST195). It holds 5 reactions and 8 genes.
The model assigns no subsystems; reactions are grouped by the KEGG pathway of their KEGG reaction, so a group may be only a fragment of its pathway. Arrows are two-way because the pipeline did not curate directions.

- (6R)-5,10-methylenetetrahydrofolate + H2O + glycine <-> L-serine + (6S)-5,6,7,8-tetrahydrofolate in the intracellular. 5,10-Methylenetetrahydrofolate:glycine hydroxymethyltransferase (EC 2.1.2.1), encoded by BSNT_05637 or BSNT_03665.
- H2O + gamma-Glutamyl-beta-cyanoalanine <-> H(+) + 3-cyano-L-alaninate + L-glutamate in the intracellular. (5-Glutamyl)-peptide:amino-acid 5-glutamyltransferase (EC 2.3.2.2), encoded by BSNT_03050 or BSNT_05506.
- H2O + gamma-glutamyl-beta-aminopropiononitrile <-> β-aminopropionitrile + L-glutamate in the intracellular. gamma-Glutamyl-beta-aminopropiononitrile amidohydrolase (EC 2.3.2.2), encoded by BSNT_03050 or BSNT_05506.
- NH4(+) + L-aspartate(1-) <-> L-asparagine zwitterion + H2O in the intracellular. L-Asparagine amidohydrolase (EC 3.5.1.1, 3.5.1.38, 3.5.5.4), encoded by BSNT_00478 or BSNT_03508 or BSNT_01839 or BSNT_04447.
- H(+) + diphosphate(3-) + AMP + L-asparagine zwitterion <-> NH4(+) + ATP + L-aspartate(1-) in the intracellular. L-aspartate:ammonia ligase (AMP-forming) (EC 6.3.1.1, 6.3.5.4), encoded by BSNT_00478 or BSNT_01839 or BSNT_03508 or BSNT_04447.

Genes: BSNT_00478, BSNT_03508, BSNT_01839, BSNT_04447, BSNT_05637, BSNT_03665, BSNT_03050, BSNT_05506